One subsystem of akk_GCF_023516715.1 (Zhangjyfree/fast-mic-manuscript), a genome-scale metabolic model of an organism or community that the file does not name: 4 reactions and 2 genes.

reaction | equation | compartment | EC | gene rule | PMID
N-Acetyl-D-glucosamine-6-phosphate amidohydrolase | H2O + N-Acetyl-D-glucosamine 6-phosphate → Acetate + D-Glucosamine phosphate | cytosol | 3.5.1.25 | NZ_JAMGSI010000002_1_322 | -
N-Acetyl-D-galactosamine 6-phosphate amidohydrolase | H2O + N-Acetyl-D-galactosamine 6-phosphate ⇌ Acetate + D-Galactosamine 6-phosphate | cytosol | 3.5.1.25 | NZ_JAMGSI010000002_1_322 | -
D-glucosamine-6-phosphate aminohydrolase (ketol isomerizing) | H2O + D-Glucosamine phosphate → NH3 + D-fructose-6-phosphate | cytosol | 3.5.99.6 | NZ_JAMGSI010000001_1_1027 | -
D-glucosamine-6-phosphate aminohydrolase (ketol isomerizing) | H2O + D-Glucosamine phosphate → NH3 + 6-O-phosphonato-beta-D-fructofuranose | cytosol | 3.5.99.6 | NZ_JAMGSI010000001_1_1027 | -

Genes: NZ_JAMGSI010000001_1_1027, NZ_JAMGSI010000002_1_322

Subsystem: chitin derivatives degradation